# Exopolysaccharide biosynthesis - Mannheimia varigena USDA-ARS-USMARC-1296
KEGG pathway mvi00543
Organism: Mannheimia varigena USDA-ARS-USMARC-1296 (Prokaryotes > Bacteria > other Gammaproteobacteria > Mannheimia)
Derived from the reference map by orthology, which does not show that the pathway is active here.
Class: Metabolism > Glycan biosynthesis and metabolism

Genes
  X808_19440: Undecaprenyl-phosphate alpha-N-acetylglucosaminyltransferase [K02851; EC 2.7.8.33, 2.7.8.35]
  X808_19360: UDP-N-acetyl-D-mannosaminuronic acid transferase [K02852; EC 2.4.1.180]
  X808_19380: TDP-Fuc4NAc:lipid II Fuc4NAc transferase [K12582; EC 2.4.1.325]
  X808_18040: Serine acetyltransferase [K00640; EC 2.3.1.30]
